Cyanoamino acid metabolism in Bacteroides cellulosilyticus (metagenomic species pangenome msp_0003)
Subsystem of Gut microbiome atlas model msp_0003, a genome-scale metabolic model of Bacteroides cellulosilyticus (metagenomic species pangenome msp_0003). It holds 7 reactions.
The model file names no subsystems; reactions are grouped by the subsystem or pathway that their identifiers have in BiGG, VMH, KEGG or MetaCyc, so a group may be only a fragment of its pathway.

1. gamma-Amino-gamma-cyanobutanoate aminohydrolase (rxn01377), EC 3.5.5.1
   NH3 + L-Glutamate → 2 H2O + H+ + 4-Amino-4-cyanobutanoic acid  (cytosol)

2. amygdalin beta-glucosidase (rxn02139), EC 3.2.1.117
   H2O + (R)-Amygdalin → D-Glucose + (R)-Prunasin  (cytosol)

3. (R)-Prunasin beta-D-glucohydrolase (rxn01860), EC 3.2.1.118
   H2O + (R)-Prunasin → D-Glucose + Mandelonitrile  (cytosol)

4. alpha-Aminopropiononitrile aminohydrolase (rxn02525), EC 3.5.5.1
   NH3 + Alanine → 2 H2O + H+ + alpha-Aminopropiononitrile  (cytosol)

5. (5-Glutamyl)-peptide:amino-acid 5-glutamyltransferase (rxn02791), EC 2.3.2.2
   L-Glutamate + L-3-Cyanoalanine ⇌ H2O + gamma-Glutamyl-beta-cyanoalanine  (cytosol)

6. nitrilase (rxn09519), EC 3.5.5.1
   NH3 + L-Alanine → 2 H2O + H+ + alpha-Aminopropiononitrile  (cytosol)

7. gamma-Glutamyl-beta-aminopropiononitrile amidohydrolase (rxn14123), EC 2.3.2.2
   L-Glutamate + 3-Aminopropiononitrile ⇌ H2O + gamma-Glutamyl-3-aminopropiononitrile  (cytosol)